AGORA2 Enterococcus faecium EnGen0305: Beta-alanine metabolism
Organism: Enterococcus faecium EnGen0305
3 reactions and 10 genes.

reaction | equation | compartment | EC | gene rule | PMID
ABUTD: Aminobutyraldehyde Dehydrogenase | 4-Aminobutanal + H2O + NAD+ → 4-Aminobutanoate + 2 H+ + NADH | cytosol | 1.2.1.-, 1.2.1.19, 1.2.1.3 | E6A31_RS02070 or UK3_RS11630 | -
CEBALAOR: N-(D-1-carboxyethyl)-beta-alanine:NAD+ oxidoreductase(beta-alanine-forming) | beta-Alanopine + H2O + NAD+ ⇌ beta-alanine + H+ + NADH + Pyruvate | cytosol | - | UK3_RS08735 or WP_002293712.1 or UK3_RS09185 or E6A31_RS05200 or E6A31_RS08025 or UK3_RS07390 | -
NABALAAH: N-Acetyl-beta-alanine amidohydrolase | H2O + N-Acetyl-beta-alanine ⇌ Acetate + beta-alanine | cytosol | - | nagA or UK3_RS07125 | -

Genes: E6A31_RS02070, UK3_RS11630, UK3_RS08735, WP_002293712.1, UK3_RS09185, E6A31_RS05200, E6A31_RS08025, UK3_RS07390, nagA, UK3_RS07125